ATP-driven transport in an organism or community that the file does not name
Subsystem of NT5075 (franciscozorrilla/melanie_screen_GEMs), a genome-scale metabolic model of an organism or community that the file does not name. It holds 4 reactions and 4 genes.
The model file names no subsystems; reactions are grouped by the subsystem or pathway that their identifiers have in BiGG, VMH, KEGG or MetaCyc, so a group may be only a fragment of its pathway.

- ATP [cytosol] + H2O [cytosol] + L-Arginine [extracellular space] → ADP [cytosol] + L-Arginine [cytosol] + H+ [cytosol] + Phosphate [cytosol]. L-arginine transport via ABC system (EC 3.6.3.21), encoded by NC_012778_1_1699 or (NC_012778_1_1597 and NC_012780_1_397).
- ATP [cytosol] + H2O [cytosol] + L-Lysine [extracellular space] → ADP [cytosol] + H+ [cytosol] + L-Lysine [cytosol] + Phosphate [cytosol]. L-lysine transport via ABC system (EC 3.6.3.21), encoded by NC_012778_1_1699.
- ATP [cytosol] + H2O [cytosol] + Raffinose [extracellular space] → ADP [cytosol] + H+ [cytosol] + Phosphate [cytosol] + Raffinose [cytosol]. Raffinose transport via ABC system (import), no gene assigned.
- ATP [cytosol] + H2O [cytosol] + L-Threonine [extracellular space] → ADP [cytosol] + H+ [cytosol] + Phosphate [cytosol] + L-Threonine [cytosol]. L-threonine transport via ABC system, encoded by NC_012778_1_984.